Transport, periplasmatic in Escherichia coli DEC5C (part 5 of 5)
Subsystem of AGORA2 Escherichia coli DEC5C, a genome-scale metabolic model of Escherichia coli DEC5C, version 2.01. It holds 1143 reactions.

924. D-ribose transport out via ABC system, periplasmatic
   ATP [cytosol] + Water [cytosol] + D-ribose [cytosol] => ADP [cytosol] + proton [cytosol] + hydrogenphosphate [cytosol] + D-ribose [periplasm]

925. SKF 104557 Carbamyl Glucuronide diffusion extracellular to periplasm
   SKF 104557 Carbamyl Glucuronide [extracellular space] <=> SKF 104557 Carbamyl Glucuronide [periplasm]

926. Glucuronate transport in via proton symport SKF 104557 Carbamyl Glucuronide, periplasmatic
   proton [periplasm] + SKF 104557 Carbamyl Glucuronide [periplasm] => proton [cytosol] + SKF 104557 Carbamyl Glucuronide [cytosol]

927. beta-glucuronidase reaction product export SKF 104557  (N-Despropyl Ropinirole), periplasmatic
   SKF 104557 (N-Despropyl Ropinirole) [cytosol] => SKF 104557 (N-Despropyl Ropinirole) [periplasm]

928. SKF 104557  (N-Despropyl Ropinirole) diffusion extracellular to periplasm
   SKF 104557 (N-Despropyl Ropinirole) [extracellular space] <=> SKF 104557 (N-Despropyl Ropinirole) [periplasm]

929. SKF 96990 Glucuronide diffusion extracellular to periplasm
   SKF 96990 Glucuronide [extracellular space] <=> SKF 96990 Glucuronide [periplasm]

930. Glucuronate transport in via proton symport SKF 96990 Glucuronide, periplasmatic
   proton [periplasm] + SKF 96990 Glucuronide [periplasm] => proton [cytosol] + SKF 96990 Glucuronide [cytosol]

931. beta-glucuronidase reaction product export SKF 96990, periplasmatic
   SKF 96990 [cytosol] => SKF 96990 [periplasm]

932. SKF 96990 diffusion extracellular to periplasm
   SKF 96990 [extracellular space] <=> SKF 96990 [periplasm]

933. SKF 89124 Glucuronide diffusion extracellular to periplasm
   SKF 89124 Glucuronide [extracellular space] <=> SKF 89124 Glucuronide [periplasm]

934. Glucuronate transport in via proton symport SKF 89124 Glucuronide, periplasmatic
   proton [periplasm] + SKF 89124 Glucuronide [periplasm] => proton [cytosol] + SKF 89124 Glucuronide [cytosol]

935. beta-glucuronidase reaction product export Hydroxy Ropinirole, periplasmatic
   Hydroxy Ropinirole [cytosol] => Hydroxy Ropinirole [periplasm]

936. Hydroxy Ropinirole diffusion extracellular to periplasm
   Hydroxy Ropinirole [extracellular space] <=> Hydroxy Ropinirole [periplasm]

937. rosuvastatin-glucuronide diffusion extracellular to periplasm
   rosuvastatin-glucuronide [extracellular space] <=> rosuvastatin-glucuronide [periplasm]

938. Glucuronate transport in via proton symport rosuvastatin-glucuronide, periplasmatic
   proton [periplasm] + rosuvastatin-glucuronide [periplasm] => proton [cytosol] + rosuvastatin-glucuronide [cytosol]

939. beta-glucuronidase reaction product export rosuvastatin, periplasmatic
   rosuvastatin [cytosol] => rosuvastatin [periplasm]

940. rosuvastatin diffusion extracellular to periplasm
   rosuvastatin [extracellular space] <=> rosuvastatin [periplasm]

941. R-6-Hydroxywarfarin Glucuronate diffusion extracellular to periplasm
   R-6-Hydroxywarfarin Glucuronate [extracellular space] <=> R-6-Hydroxywarfarin Glucuronate [periplasm]

942. Glucuronate transport in via proton symport R-6-Hydroxywarfarin Glucuronate, periplasmatic
   R-6-Hydroxywarfarin Glucuronate [periplasm] + proton [periplasm] => R-6-Hydroxywarfarin Glucuronate [cytosol] + proton [cytosol]

943. beta-glucuronidase reaction product export R-6-Hydroxywarfarin, periplasmatic
   R-6-Hydroxywarfarin [cytosol] => R-6-Hydroxywarfarin [periplasm]

944. R-6-Hydroxywarfarin diffusion extracellular to periplasm
   R-6-Hydroxywarfarin [extracellular space] <=> R-6-Hydroxywarfarin [periplasm]

945. R-7-Hydroxy Warfarin Glucuronate diffusion extracellular to periplasm
   R-7-Hydroxy Warfarin Glucuronate [extracellular space] <=> R-7-Hydroxy Warfarin Glucuronate [periplasm]

946. Glucuronate transport in via proton symport R-7-Hydroxy Warfarin Glucuronate, periplasmatic
   R-7-Hydroxy Warfarin Glucuronate [periplasm] + proton [periplasm] => R-7-Hydroxy Warfarin Glucuronate [cytosol] + proton [cytosol]

947. beta-glucuronidase reaction product export R-7-Hydroxywarfarin, periplasmatic
   R-7-Hydroxywarfarin [cytosol] => R-7-Hydroxywarfarin [periplasm]

948. R-7-Hydroxywarfarin diffusion extracellular to periplasm
   R-7-Hydroxywarfarin [extracellular space] <=> R-7-Hydroxywarfarin [periplasm]

949. R-8-Hydroxywarfarin Glucuronate diffusion extracellular to periplasm
   R-8-Hydroxywarfarin Glucuronate [extracellular space] <=> R-8-Hydroxywarfarin Glucuronate [periplasm]

950. Glucuronate transport in via proton symport R-8-Hydroxywarfarin Glucuronate, periplasmatic
   R-8-Hydroxywarfarin Glucuronate [periplasm] + proton [periplasm] => R-8-Hydroxywarfarin Glucuronate [cytosol] + proton [cytosol]

951. beta-glucuronidase reaction product export R-8-Hydroxywarfarin, periplasmatic
   R-8-Hydroxywarfarin [cytosol] => R-8-Hydroxywarfarin [periplasm]

952. R-8-Hydroxywarfarin diffusion extracellular to periplasm
   R-8-Hydroxywarfarin [extracellular space] <=> R-8-Hydroxywarfarin [periplasm]

953. Salicin diffusion extracellular to periplasm
   Salicin [extracellular space] <=> Salicin [periplasm]

954. salicin transport via PEP:Pyr PTS, periplasmatic
   Phosphoenolpyruvate [cytosol] + Salicin [periplasm] => Pyruvate [cytosol] + Salicin 6-phosphate [cytosol]

955. D-glucitol diffusion extracellular to periplasm
   D-glucitol [extracellular space] <=> D-glucitol [periplasm]

956. D sorbitol transport via PEPPyr PTS, periplasmatic
   Phosphoenolpyruvate [cytosol] + D-glucitol [periplasm] => Pyruvate [cytosol] + D-Sorbitol 6-phosphate [cytosol]

957. beta-glucuronidase reaction product export Sb-611855 (Intermediate Of M3), periplasmatic
   Sb-611855 (Intermediate Of M3) [cytosol] => Sb-611855 (Intermediate Of M3) [periplasm]

958. Sb-611855 (Intermediate Of M3) diffusion extracellular to periplasm
   Sb-611855 (Intermediate Of M3) [extracellular space] <=> Sb-611855 (Intermediate Of M3) [periplasm]

959. beta-glucuronidase reaction product export Sb_Y (Intermediate Of M4), periplasmatic
   Sb_Y (Intermediate Of M4) [cytosol] => Sb_Y (Intermediate Of M4) [periplasm]

960. Sb_Y (Intermediate Of M4) diffusion extracellular to periplasm
   Sb_Y (Intermediate Of M4) [extracellular space] <=> Sb_Y (Intermediate Of M4) [periplasm]

961. SCH 488128 diffusion extracellular to periplasm
   SCH 488128 [extracellular space] <=> SCH 488128 [periplasm]

962. Glucuronate transport in via proton symport SCH 488128, periplasmatic
   proton [periplasm] + SCH 488128 [periplasm] => proton [cytosol] + SCH 488128 [cytosol]

963. SCH 57871 Glucuronide diffusion extracellular to periplasm
   SCH 57871 Glucuronide [extracellular space] <=> SCH 57871 Glucuronide [periplasm]

964. Glucuronate transport in via proton symport SCH 57871 Glucuronide, periplasmatic
   proton [periplasm] + SCH 57871 Glucuronide [periplasm] => proton [cytosol] + SCH 57871 Glucuronide [cytosol]

965. beta-glucuronidase reaction product export SCH 57871, periplasmatic
   SCH 57871 [cytosol] => SCH 57871 [periplasm]

966. SCH 57871 diffusion extracellular to periplasm
   SCH 57871 [extracellular space] <=> SCH 57871 [periplasm]

967. selenite diffusion extracellular to periplasm
   selenite [extracellular space] <=> selenite [periplasm]

968. selenate diffusion extracellular to periplasm
   selenate [extracellular space] <=> selenate [periplasm]

969. D-serine diffusion extracellular to periplasm
   D-serine [extracellular space] <=> D-serine [periplasm]

970. d_Serine transport via proton symport, periplasmatic
   proton [periplasm] + D-serine [periplasm] <=> proton [cytosol] + D-serine [cytosol]

971. L-serine diffusion extracellular to periplasm
   L-serine [extracellular space] <=> L-serine [periplasm]

972. Major Facilitator (Mfs) Tcdb:2.A.18.8.1, periplasmatic
   proton [periplasm] + L-serine [periplasm] => proton [cytosol] + L-serine [cytosol]

973. Major Facilitator (Mfs) Tcdb:2.A.1.44.1, periplasmatic
   L-serine [periplasm] <=> L-serine [cytosol]

974. Nw 1689 Acyl Glucuronide diffusion extracellular to periplasm
   Nw 1689 Acyl Glucuronide [extracellular space] <=> Nw 1689 Acyl Glucuronide [periplasm]

975. Glucuronate transport in via proton symport Nw 1689 Acyl Glucuronide, periplasmatic
   proton [periplasm] + Nw 1689 Acyl Glucuronide [periplasm] => proton [cytosol] + Nw 1689 Acyl Glucuronide [cytosol]

976. beta-glucuronidase reaction product export Nw 1689 (N-Dealkylated Safinamide), periplasmatic
   Nw 1689 (N-Dealkylated Safinamide) [cytosol] => Nw 1689 (N-Dealkylated Safinamide) [periplasm]

977. Nw 1689 (N-Dealkylated Safinamide) diffusion extracellular to periplasm
   Nw 1689 (N-Dealkylated Safinamide) [extracellular space] <=> Nw 1689 (N-Dealkylated Safinamide) [periplasm]

978. Sulfathiazole Glucuronide diffusion extracellular to periplasm
   Sulfathiazole Glucuronide [extracellular space] <=> Sulfathiazole Glucuronide [periplasm]

979. Glucuronate transport in via proton symport Sulfathiazole Glucuronide, periplasmatic
   proton [periplasm] + Sulfathiazole Glucuronide [periplasm] => proton [cytosol] + Sulfathiazole Glucuronide [cytosol]

980. beta-glucuronidase reaction product export Sulfathiazole, periplasmatic
   Sulfathiazole [cytosol] => Sulfathiazole [periplasm]

981. Sulfathiazole diffusion extracellular to periplasm
   Sulfathiazole [extracellular space] <=> Sulfathiazole [periplasm]

982. Siroheme diffusion extracellular to periplasm
   Siroheme [extracellular space] <=> Siroheme [periplasm]

983. Siroheme transport via ABC system, periplasmatic
   ATP [cytosol] + Water [cytosol] + Siroheme [periplasm] => ADP [cytosol] + proton [cytosol] + hydrogenphosphate [cytosol] + Siroheme [cytosol]

984. simvastatin-acyl-glucuronide diffusion extracellular to periplasm
   simvastatin-acyl-glucuronide [extracellular space] <=> simvastatin-acyl-glucuronide [periplasm]

985. Glucuronate transport in via proton symport simvastatin-acyl-glucuronide, periplasmatic
   proton [periplasm] + simvastatin-acyl-glucuronide [periplasm] => proton [cytosol] + simvastatin-acyl-glucuronide [cytosol]

986. 2-Sulfamoylacetylphenol Glucuronide diffusion extracellular to periplasm
   2-Sulfamoylacetylphenol Glucuronide [extracellular space] <=> 2-Sulfamoylacetylphenol Glucuronide [periplasm]

987. Glucuronate transport in via proton symport 2-Sulfamoylacetylphenol Glucuronide, periplasmatic
   proton [periplasm] + 2-Sulfamoylacetylphenol Glucuronide [periplasm] => proton [cytosol] + 2-Sulfamoylacetylphenol Glucuronide [cytosol]

988. beta-glucuronidase reaction product export 2-Sulfamoylacetylphenol, periplasmatic
   2-Sulfamoylacetylphenol [cytosol] => 2-Sulfamoylacetylphenol [periplasm]

989. 2-Sulfamoylacetylphenol diffusion extracellular to periplasm
   2-Sulfamoylacetylphenol [extracellular space] <=> 2-Sulfamoylacetylphenol [periplasm]

990. beta-glucuronidase reaction product export simvastatin dihydroxy acid form, periplasmatic
   simvastatin dihydroxy acid form [cytosol] => simvastatin dihydroxy acid form [periplasm]

991. simvastatin dihydroxy acid form diffusion extracellular to periplasm
   simvastatin dihydroxy acid form [extracellular space] <=> simvastatin dihydroxy acid form [periplasm]

992. SN38 glucuronide diffusion extracellular to periplasm
   SN38 glucuronide [extracellular space] <=> SN38 glucuronide [periplasm]

993. Glucuronate transport in via proton symport SN38 glucuronide, periplasmatic
   proton [periplasm] + SN38 glucuronide [periplasm] => proton [cytosol] + SN38 glucuronide [cytosol]

994. beta-glucuronidase reaction product export SN-38 (active metabolite of irinotecan), periplasmatic
   SN-38 [cytosol] => SN-38 [periplasm]

995. SN-38 diffusion extracellular to periplasm
   SN-38 [extracellular space] <=> SN-38 [periplasm]

996. sulfate diffusion extracellular to periplasm
   sulfate [extracellular space] <=> sulfate [periplasm]

997. sulfate transport in via proton symport, periplasmatic
   proton [periplasm] + sulfate [periplasm] <=> proton [cytosol] + sulfate [cytosol]

998. sulfate transport via ABC system, periplasmatic, EC 3.6.3.25
   ATP [cytosol] + Water [cytosol] + sulfate [periplasm] => ADP [cytosol] + proton [cytosol] + hydrogenphosphate [cytosol] + sulfate [cytosol]

999. Spermidine diffusion extracellular to periplasm
   Spermidine [extracellular space] <=> Spermidine [periplasm]

1000. spermidine transport via ABC system, periplasmatic, EC 3.6.3.31
   ATP [cytosol] + Water [cytosol] + Spermidine [periplasm] => ADP [cytosol] + proton [cytosol] + hydrogenphosphate [cytosol] + Spermidine [cytosol]

1001. Sulfinpyrazone Glucuronide diffusion extracellular to periplasm
   Sulfinpyrazone Glucuronide [extracellular space] <=> Sulfinpyrazone Glucuronide [periplasm]

1002. Glucuronate transport in via proton symport Sulfinpyrazone Glucuronide, periplasmatic
   proton [periplasm] + Sulfinpyrazone Glucuronide [periplasm] => proton [cytosol] + Sulfinpyrazone Glucuronide [cytosol]

1003. Sulfinpyrazone Sulfone Glucuronide diffusion extracellular to periplasm
   Sulfinpyrazone Sulfone Glucuronide [extracellular space] <=> Sulfinpyrazone Sulfone Glucuronide [periplasm]

1004. Glucuronate transport in via proton symport Sulfinpyrazone Sulfone Glucuronide, periplasmatic
   proton [periplasm] + Sulfinpyrazone Sulfone Glucuronide [periplasm] => proton [cytosol] + Sulfinpyrazone Sulfone Glucuronide [cytosol]

1005. beta-glucuronidase reaction product export Sulfinpyrazone Sulfone, periplasmatic
   Sulfinpyrazone Sulfone [cytosol] => Sulfinpyrazone Sulfone [periplasm]

1006. Sulfinpyrazone Sulfone diffusion extracellular to periplasm
   Sulfinpyrazone Sulfone [extracellular space] <=> Sulfinpyrazone Sulfone [periplasm]

1007. beta-glucuronidase reaction product export Sulfinpyrazone, periplasmatic
   Sulfinpyrazone [cytosol] => Sulfinpyrazone [periplasm]

1008. Sulfinpyrazone diffusion extracellular to periplasm
   Sulfinpyrazone [extracellular space] <=> Sulfinpyrazone [periplasm]

1009. Sitagliptin M3 (Ether Glucuronide Conjugate Of A Hydroxylated Derivative) diffusion extracellular to periplasm
   Sitagliptin M3 (Ether Glucuronide Conjugate Of A Hydroxylated Derivative) [extracellular space] <=> Sitagliptin M3 (Ether Glucuronide Conjugate Of A Hydroxylated Derivative) [periplasm]

1010. Glucuronate transport in via proton symport Sitagliptin M3 (Ether Glucuronide Conjugate Of A Hydroxylated Derivative), periplasm... <Preview truncated at 128 characters>
   proton [periplasm] + Sitagliptin M3 (Ether Glucuronide Conjugate Of A Hydroxylated Derivative) [periplasm] => proton [cytosol] + Sitagliptin M3 (Ether Glucuronide Conjugate Of A Hydroxylated Derivative) [cytosol]

1011. Sitagliptin M4 (N-Carbomyl Glucuronide Conjugate) diffusion extracellular to periplasm
   Sitagliptin M4 (N-Carbomyl Glucuronide Conjugate) [extracellular space] <=> Sitagliptin M4 (N-Carbomyl Glucuronide Conjugate) [periplasm]

1012. Glucuronate transport in via proton symport Sitagliptin M4 (N-Carbomyl Glucuronide Conjugate), periplasmatic
   proton [periplasm] + Sitagliptin M4 (N-Carbomyl Glucuronide Conjugate) [periplasm] => proton [cytosol] + Sitagliptin M4 (N-Carbomyl Glucuronide Conjugate) [cytosol]

1013. beta-glucuronidase reaction product export Sitagliptin, periplasmatic
   Sitagliptin [cytosol] => Sitagliptin [periplasm]

1014. Sitagliptin diffusion extracellular to periplasm
   Sitagliptin [extracellular space] <=> Sitagliptin [periplasm]

1015. Sucrose diffusion extracellular to periplasm
   Sucrose [extracellular space] <=> Sucrose [periplasm]

1016. sucrose transport via PEP:Pyr PTS, periplasmatic
   Phosphoenolpyruvate [cytosol] + Sucrose [periplasm] => Pyruvate [cytosol] + Sucrose 6-phosphate [cytosol]

1017. sulfoacetate diffusion extracellular to periplasm
   sulfoacetate [extracellular space] <=> sulfoacetate [periplasm]

1018. sulfoacetate transport via ABC system, periplasmatic
   ATP [cytosol] + Water [cytosol] + sulfoacetate [periplasm] => ADP [cytosol] + proton [cytosol] + hydrogenphosphate [cytosol] + sulfoacetate [cytosol]

1019. S-4-Hydroxywarfarin Glucuronate diffusion extracellular to periplasm
   S-4-Hydroxywarfarin Glucuronate [extracellular space] <=> S-4-Hydroxywarfarin Glucuronate [periplasm]

1020. Glucuronate transport in via proton symport S-4-Hydroxywarfarin Glucuronate, periplasmatic
   S-4-Hydroxywarfarin Glucuronate [periplasm] + proton [periplasm] => S-4-Hydroxywarfarin Glucuronate [cytosol] + proton [cytosol]

1021. beta-glucuronidase reaction product export S-4-Hydroxywarfarin, periplasmatic
   S-4-Hydroxywarfarin [cytosol] => S-4-Hydroxywarfarin [periplasm]

1022. S-4-Hydroxywarfarin diffusion extracellular to periplasm
   S-4-Hydroxywarfarin [extracellular space] <=> S-4-Hydroxywarfarin [periplasm]

1023. S-6-Hydroxywarfarin Glucuronate diffusion extracellular to periplasm
   S-6-Hydroxywarfarin Glucuronate [extracellular space] <=> S-6-Hydroxywarfarin Glucuronate [periplasm]

1024. Glucuronate transport in via proton symport S-6-Hydroxywarfarin Glucuronate, periplasmatic
   S-6-Hydroxywarfarin Glucuronate [periplasm] + proton [periplasm] => S-6-Hydroxywarfarin Glucuronate [cytosol] + proton [cytosol]

1025. beta-glucuronidase reaction product export S-6-Hydroxywarfarin, periplasmatic
   S-6-Hydroxywarfarin [cytosol] => S-6-Hydroxywarfarin [periplasm]

1026. S-6-Hydroxywarfarin diffusion extracellular to periplasm
   S-6-Hydroxywarfarin [extracellular space] <=> S-6-Hydroxywarfarin [periplasm]

1027. D-Tagaturonate diffusion extracellular to periplasm
   D-Tagaturonate [extracellular space] <=> D-Tagaturonate [periplasm]

1028. D-Tagaturonate transport via ABC system, periplasmatic
   ATP [cytosol] + Water [cytosol] + D-Tagaturonate [periplasm] => ADP [cytosol] + proton [cytosol] + hydrogenphosphate [cytosol] + D-Tagaturonate [cytosol]

1029. N-(2-Methyl-3-Chlorophenyl)-Anthranilic Acid diffusion extracellular to periplasm
   N-(2-Methyl-3-Chlorophenyl)-Anthranilic Acid [extracellular space] <=> N-(2-Methyl-3-Chlorophenyl)-Anthranilic Acid [periplasm]

1030. Glucuronate transport in via proton symport N-(2-Methyl-3-Chlorophenyl)-Anthranilic Acid, periplasmatic
   proton [periplasm] + N-(2-Methyl-3-Chlorophenyl)-Anthranilic Acid [periplasm] => proton [cytosol] + N-(2-Methyl-3-Chlorophenyl)-Anthranilic Acid [cytosol]

1031. Taurine diffusion extracellular to periplasm
   Taurine [extracellular space] <=> Taurine [periplasm]

1032. taurine transport via ABC system, periplasmatic, EC 3.6.3.36
   ATP [cytosol] + Water [cytosol] + Taurine [periplasm] => ADP [cytosol] + proton [cytosol] + hydrogenphosphate [cytosol] + Taurine [cytosol]

1033. Taurocholate diffusion extracellular to periplasm
   taurocholate [extracellular space] <=> taurocholate [periplasm]

1034. taurochenodeoxycholate diffusion extracellular to periplasm
   taurochenodeoxycholate [extracellular space] <=> taurochenodeoxycholate [periplasm]

1035. Taurodeoxycholic acid diffusion extracellular to periplasm
   Taurodeoxycholic acid [extracellular space] <=> Taurodeoxycholic acid [periplasm]

1036. Troglitazone Glucuronide diffusion extracellular to periplasm
   Troglitazone Glucuronide [extracellular space] <=> Troglitazone Glucuronide [periplasm]

1037. Glucuronate transport in via proton symport Troglitazone Glucuronide, periplasmatic
   proton [periplasm] + Troglitazone Glucuronide [periplasm] => proton [cytosol] + Troglitazone Glucuronide [cytosol]

1038. beta-glucuronidase reaction product export Troglitazone, periplasmatic
   Troglitazone [cytosol] => Troglitazone [periplasm]

1039. Troglitazone diffusion extracellular to periplasm
   Troglitazone [extracellular space] <=> Troglitazone [periplasm]

1040. Tetrahydrofolate secretion, periplasmatic
   5,6,7,8-Tetrahydrofolate [cytosol] => 5,6,7,8-Tetrahydrofolate [periplasm]

1041. 5,6,7,8-Tetrahydrofolate diffusion extracellular to periplasm
   5,6,7,8-Tetrahydrofolate [extracellular space] <=> 5,6,7,8-Tetrahydrofolate [periplasm]

1042. Thiamin diffusion extracellular to periplasm
   Thiamin [extracellular space] <=> Thiamin [periplasm]

1043. thiamine transport via ABC system, periplasmatic
   ATP [cytosol] + Water [cytosol] + Thiamin [periplasm] => ADP [cytosol] + proton [cytosol] + hydrogenphosphate [cytosol] + Thiamin [cytosol]

1044. Thiamine export via diffusion, periplasmatic
   Thiamin [cytosol] => Thiamin [periplasm]

1045. L-threonine diffusion extracellular to periplasm
   L-threonine [extracellular space] <=> L-threonine [periplasm]

1046. L-threonine reversible transport via proton symport, periplasmatic
   proton [periplasm] + L-threonine [periplasm] <=> proton [cytosol] + L-threonine [cytosol]

1047. beta-glucuronidase reaction product export thiomethyl-sulphoxide-conjugate-acetaminophen, periplasmatic
   thiomethyl-sulphoxide-conjugate-acetaminophen [cytosol] => thiomethyl-sulphoxide-conjugate-acetaminophen [periplasm]

1048. thiomethyl-sulphoxide-conjugate-acetaminophen diffusion extracellular to periplasm
   thiomethyl-sulphoxide-conjugate-acetaminophen [extracellular space] <=> thiomethyl-sulphoxide-conjugate-acetaminophen [periplasm]

1049. Thymidine diffusion extracellular to periplasm
   Thymidine [extracellular space] <=> Thymidine [periplasm]

1050. Thymidine Transport in via Proton Symport Reversible, periplasmatic
   proton [periplasm] + Thymidine [periplasm] <=> proton [cytosol] + Thymidine [cytosol]

1051. Thymidine Transport in via Sodium Symport, periplasmatic
   Sodium [periplasm] + Thymidine [periplasm] => Sodium [cytosol] + Thymidine [cytosol]

1052. beta-glucuronidase reaction product export Tolfenamic Acid 1A, periplasmatic
   Tolfenamic Acid 1A [cytosol] => Tolfenamic Acid 1A [periplasm]

1053. Tolfenamic Acid 1A diffusion extracellular to periplasm
   Tolfenamic Acid 1A [extracellular space] <=> Tolfenamic Acid 1A [periplasm]

1054. beta-glucuronidase reaction product export Tolfenamic Acid 1B, periplasmatic
   Tolfenamic Acid 1B [cytosol] => Tolfenamic Acid 1B [periplasm]

1055. Tolfenamic Acid 1B diffusion extracellular to periplasm
   Tolfenamic Acid 1B [extracellular space] <=> Tolfenamic Acid 1B [periplasm]

1056. beta-glucuronidase reaction product export Tolfenamic Acid 1X, periplasmatic
   Tolfenamic Acid 1X [cytosol] => Tolfenamic Acid 1X [periplasm]

1057. Tolfenamic Acid 1X diffusion extracellular to periplasm
   Tolfenamic Acid 1X [extracellular space] <=> Tolfenamic Acid 1X [periplasm]

1058. beta-glucuronidase reaction product export Tolfenamic Acid 2A, periplasmatic
   Tolfenamic Acid 2A [cytosol] => Tolfenamic Acid 2A [periplasm]

1059. Tolfenamic Acid 2A diffusion extracellular to periplasm
   Tolfenamic Acid 2A [extracellular space] <=> Tolfenamic Acid 2A [periplasm]

1060. beta-glucuronidase reaction product export Tolfenamic Acid 2, periplasmatic
   Tolfenamic Acid 2 [cytosol] => Tolfenamic Acid 2 [periplasm]

1061. Tolfenamic Acid 2 diffusion extracellular to periplasm
   Tolfenamic Acid 2 [extracellular space] <=> Tolfenamic Acid 2 [periplasm]

1062. beta-glucuronidase reaction product export Tolfenamic Acid 3, periplasmatic
   Tolfenamic Acid 3 [cytosol] => Tolfenamic Acid 3 [periplasm]

1063. Tolfenamic Acid 3 diffusion extracellular to periplasm
   Tolfenamic Acid 3 [extracellular space] <=> Tolfenamic Acid 3 [periplasm]

1064. beta-glucuronidase reaction product export Tolfenamic Acid 4, periplasmatic
   Tolfenamic Acid 4 [cytosol] => Tolfenamic Acid 4 [periplasm]

1065. Tolfenamic Acid 4 diffusion extracellular to periplasm
   Tolfenamic Acid 4 [extracellular space] <=> Tolfenamic Acid 4 [periplasm]

1066. N-(2-Hydroxymethyl-3-Chlorophenyl)-Anthranilic Acid  diffusion extracellular to periplasm
   N-(2-Hydroxymethyl-3-Chlorophenyl)-Anthranilic Acid [extracellular space] <=> N-(2-Hydroxymethyl-3-Chlorophenyl)-Anthranilic Acid [periplasm]

1067. Glucuronate transport in via proton symport N-(2-Hydroxymethyl-3-Chlorophenyl)-Anthranilic Acid, periplasmatic
   proton [periplasm] + N-(2-Hydroxymethyl-3-Chlorophenyl)-Anthranilic Acid [periplasm] => proton [cytosol] + N-(2-Hydroxymethyl-3-Chlorophenyl)-Anthranilic Acid [cytosol]

1068. N-(2-Hydroxymethyl-3-Chloro-4-Hydroxyphenyl)-Anthranilic Acid  diffusion extracellular to periplasm
   N-(2-Hydroxymethyl-3-Chloro-4-Hydroxyphenyl)-Anthranilic Acid [extracellular space] <=> N-(2-Hydroxymethyl-3-Chloro-4-Hydroxyphenyl)-Anthranilic Acid [periplasm]

1069. Glucuronate transport in via proton symport N-(2-Hydroxymethyl-3-Chloro-4-Hydroxyphenyl)-Anthranilic Acid, periplasmatic
   proton [periplasm] + N-(2-Hydroxymethyl-3-Chloro-4-Hydroxyphenyl)-Anthranilic Acid [periplasm] => proton [cytosol] + N-(2-Hydroxymethyl-3-Chloro-4-Hydroxyphenyl)-Anthranilic Acid [cytosol]

1070. N-(2-Formyl-3-Chlorophenyl) Anthranilic Acid  diffusion extracellular to periplasm
   N-(2-Formyl-3-Chlorophenyl) Anthranilic Acid [extracellular space] <=> N-(2-Formyl-3-Chlorophenyl) Anthranilic Acid [periplasm]

1071. Glucuronate transport in via proton symport N-(2-Formyl-3-Chlorophenyl) Anthranilic Acid, periplasmatic
   proton [periplasm] + N-(2-Formyl-3-Chlorophenyl) Anthranilic Acid [periplasm] => proton [cytosol] + N-(2-Formyl-3-Chlorophenyl) Anthranilic Acid [cytosol]

1072. Tolfenamic Acid M4A diffusion extracellular to periplasm
   Tolfenamic Acid M4A [extracellular space] <=> Tolfenamic Acid M4A [periplasm]

1073. Glucuronate transport in via proton symport Tolfenamic Acid M4A, periplasmatic
   proton [periplasm] + Tolfenamic Acid M4A [periplasm] => proton [cytosol] + Tolfenamic Acid M4A [cytosol]

1074. N-(2-Methyl-3- Chloro-4-Hydroxyphenyl)-Anthranilic Acid  diffusion extracellular to periplasm
   N-(2-Methyl-3- Chloro-4-Hydroxyphenyl)-Anthranilic Acid [extracellular space] <=> N-(2-Methyl-3- Chloro-4-Hydroxyphenyl)-Anthranilic Acid [periplasm]

1075. Glucuronate transport in via proton symport N-(2-Methyl-3- Chloro-4-Hydroxyphenyl)-Anthranilic Acid, periplasmatic
   proton [periplasm] + N-(2-Methyl-3- Chloro-4-Hydroxyphenyl)-Anthranilic Acid [periplasm] => proton [cytosol] + N-(2-Methyl-3- Chloro-4-Hydroxyphenyl)-Anthranilic Acid [cytosol]

1076. Tolfenamic Acid M5A diffusion extracellular to periplasm
   Tolfenamic Acid M5A [extracellular space] <=> Tolfenamic Acid M5A [periplasm]

1077. Glucuronate transport in via proton symport Tolfenamic Acid M5A, periplasmatic
   proton [periplasm] + Tolfenamic Acid M5A [periplasm] => proton [cytosol] + Tolfenamic Acid M5A [cytosol]

1078. Tolfenamic Acid M5B diffusion extracellular to periplasm
   Tolfenamic Acid M5B [extracellular space] <=> Tolfenamic Acid M5B [periplasm]

1079. Glucuronate transport in via proton symport Tolfenamic Acid M5B, periplasmatic
   proton [periplasm] + Tolfenamic Acid M5B [periplasm] => proton [cytosol] + Tolfenamic Acid M5B [cytosol]

1080. N-(2-Methyl-3-Chloro-5-Hydroxyphenyl)-Anthranilic Acid  diffusion extracellular to periplasm
   N-(2-Methyl-3-Chloro-5-Hydroxyphenyl)-Anthranilic Acid [extracellular space] <=> N-(2-Methyl-3-Chloro-5-Hydroxyphenyl)-Anthranilic Acid [periplasm]

1081. Glucuronate transport in via proton symport N-(2-Methyl-3-Chloro-5-Hydroxyphenyl)-Anthranilic Acid, periplasmatic
   proton [periplasm] + N-(2-Methyl-3-Chloro-5-Hydroxyphenyl)-Anthranilic Acid [periplasm] => proton [cytosol] + N-(2-Methyl-3-Chloro-5-Hydroxyphenyl)-Anthranilic Acid [cytosol]

1082. beta-glucuronidase reaction product export N-(2-Methyl-3-Chloro-5-Hydroxyphenyl)-Anthranilic Acid, periplasmatic
   N-(2-Methyl-3-Chloro-5-Hydroxyphenyl)-Anthranilic Acid [cytosol] => N-(2-Methyl-3-Chloro-5-Hydroxyphenyl)-Anthranilic Acid [periplasm]

1083. N-(2-Carboxy-3-Chlorophenyl)-Anthranilic Acid  diffusion extracellular to periplasm
   N-(2-Carboxy-3-Chlorophenyl)-Anthranilic Acid [extracellular space] <=> N-(2-Carboxy-3-Chlorophenyl)-Anthranilic Acid [periplasm]

1084. Glucuronate transport in via proton symport N-(2-Carboxy-3-Chlorophenyl)-Anthranilic Acid, periplasmatic
   proton [periplasm] + N-(2-Carboxy-3-Chlorophenyl)-Anthranilic Acid [periplasm] => proton [cytosol] + N-(2-Carboxy-3-Chlorophenyl)-Anthranilic Acid [cytosol]

1085. N-(2-Methyl-3-Chloro-4-Metoxyphenyl)-Anthranilic Acid  diffusion extracellular to periplasm
   N-(2-Methyl-3-Chloro-4-Metoxyphenyl)-Anthranilic Acid [extracellular space] <=> N-(2-Methyl-3-Chloro-4-Metoxyphenyl)-Anthranilic Acid [periplasm]

1086. Glucuronate transport in via proton symport N-(2-Methyl-3-Chloro-4-Metoxyphenyl)-Anthranilic Acid, periplasmatic
   proton [periplasm] + N-(2-Methyl-3-Chloro-4-Metoxyphenyl)-Anthranilic Acid [periplasm] => proton [cytosol] + N-(2-Methyl-3-Chloro-4-Metoxyphenyl)-Anthranilic Acid [cytosol]

1087. beta-glucuronidase reaction product export Tolfenamic Acid, periplasmatic
   Tolfenamic Acid [cytosol] => Tolfenamic Acid [periplasm]

1088. Tolfenamic Acid diffusion extracellular to periplasm
   Tolfenamic Acid [extracellular space] <=> Tolfenamic Acid [periplasm]

1089. Telmisartan Glucuronide diffusion extracellular to periplasm
   Telmisartan Glucuronide [extracellular space] <=> Telmisartan Glucuronide [periplasm]

1090. Glucuronate transport in via proton symport Telmisartan Glucuronide, periplasmatic
   proton [periplasm] + Telmisartan Glucuronide [periplasm] => proton [cytosol] + Telmisartan Glucuronide [cytosol]

1091. beta-glucuronidase reaction product export Telmisartan, periplasmatic
   Telmisartan [cytosol] => Telmisartan [periplasm]

1092. Telmisartan diffusion extracellular to periplasm
   Telmisartan [extracellular space] <=> Telmisartan [periplasm]

1093. beta-glucuronidase reaction product export thiomethyl-conjugate-acetaminophen, periplasmatic
   thiomethyl-conjugate-acetaminophen [cytosol] => thiomethyl-conjugate-acetaminophen [periplasm]

1094. thiomethyl-conjugate-acetaminophen diffusion extracellular to periplasm
   thiomethyl-conjugate-acetaminophen [extracellular space] <=> thiomethyl-conjugate-acetaminophen [periplasm]

1095. Trimethylamine N-oxide diffusion extracellular to periplasm
   Trimethylamine N-oxide [extracellular space] <=> Trimethylamine N-oxide [periplasm]

1096. trimethylamine diffusion extracellular to periplasm
   trimethylamine [extracellular space] <=> trimethylamine [periplasm]

1097. Tolcapone N-Acetyl Amino Glucuronide diffusion extracellular to periplasm
   Tolcapone N-Acetyl Amino Glucuronide [extracellular space] <=> Tolcapone N-Acetyl Amino Glucuronide [periplasm]

1098. Glucuronate transport in via proton symport Tolcapone N-Acetyl Amino Glucuronide, periplasmatic
   proton [periplasm] + Tolcapone N-Acetyl Amino Glucuronide [periplasm] => proton [cytosol] + Tolcapone N-Acetyl Amino Glucuronide [cytosol]

1099. beta-glucuronidase reaction product export Tolcapone N-Acetyl Amino Metabolite, periplasmatic
   Tolcapone N-Acetyl Amino Metabolite [cytosol] => Tolcapone N-Acetyl Amino Metabolite [periplasm]

1100. Tolcapone N-Acetyl Amino Metabolite diffusion extracellular to periplasm
   Tolcapone N-Acetyl Amino Metabolite [extracellular space] <=> Tolcapone N-Acetyl Amino Metabolite [periplasm]

1101. Tolcapone Amine Glucuronide diffusion extracellular to periplasm
   Tolcapone Amine Glucuronide [extracellular space] <=> Tolcapone Amine Glucuronide [periplasm]

1102. Glucuronate transport in via proton symport Tolcapone Amine Glucuronide, periplasmatic
   proton [periplasm] + Tolcapone Amine Glucuronide [periplasm] => proton [cytosol] + Tolcapone Amine Glucuronide [cytosol]

1103. beta-glucuronidase reaction product export Tolcapone Amine Derivative, periplasmatic
   Tolcapone Amine Derivative [cytosol] => Tolcapone Amine Derivative [periplasm]

1104. Tolcapone Amine Derivative diffusion extracellular to periplasm
   Tolcapone Amine Derivative [extracellular space] <=> Tolcapone Amine Derivative [periplasm]

1105. Tolcapone 3-Beta-D-Glucuronide diffusion extracellular to periplasm
   Tolcapone 3-Beta-D-Glucuronide [extracellular space] <=> Tolcapone 3-Beta-D-Glucuronide [periplasm]

1106. Glucuronate transport in via proton symport Tolcapone 3-Beta-D-Glucuronide, periplasmatic
   proton [periplasm] + Tolcapone 3-Beta-D-Glucuronide [periplasm] => proton [cytosol] + Tolcapone 3-Beta-D-Glucuronide [cytosol]

1107. beta-glucuronidase reaction product export Tolcapone?Ñ?è, periplasmatic
   Tolcapone [cytosol] => Tolcapone [periplasm]

1108. Tolcapone?Ñ?è diffusion extracellular to periplasm
   Tolcapone [extracellular space] <=> Tolcapone [periplasm]

1109. beta-glucuronidase reaction product export Tempol Hydroxylamine, periplasmatic
   Tempol Hydroxylamine [cytosol] => Tempol Hydroxylamine [periplasm]

1110. Tempol Hydroxylamine diffusion extracellular to periplasm
   Tempol Hydroxylamine [extracellular space] <=> Tempol Hydroxylamine [periplasm]

1111. Tempol 1-O-Glucuronide And 4-O-Glucoside diffusion extracellular to periplasm
   Tempol 1-O-Glucuronide And 4-O-Glucoside [extracellular space] <=> Tempol 1-O-Glucuronide And 4-O-Glucoside [periplasm]

1112. Glucuronate transport in via proton symport Tempol 1-O-Glucuronide And 4-O-Glucoside, periplasmatic
   proton [periplasm] + Tempol 1-O-Glucuronide And 4-O-Glucoside [periplasm] => proton [cytosol] + Tempol 1-O-Glucuronide And 4-O-Glucoside [cytosol]

1113. Tempol 4-O-Glucuronide diffusion extracellular to periplasm
   Tempol 4-O-Glucuronide [extracellular space] <=> Tempol 4-O-Glucuronide [periplasm]

1114. Glucuronate transport in via proton symport Tempol 4-O-Glucuronide, periplasmatic
   proton [periplasm] + Tempol 4-O-Glucuronide [periplasm] => proton [cytosol] + Tempol 4-O-Glucuronide [cytosol]

1115. beta-glucuronidase reaction product export Tempol 4-O-Glucoside, periplasmatic
   Tempol 4-O-Glucoside [cytosol] => Tempol 4-O-Glucoside [periplasm]

1116. Tempol 4-O-Glucoside diffusion extracellular to periplasm
   Tempol 4-O-Glucoside [extracellular space] <=> Tempol 4-O-Glucoside [periplasm]

1117. Trehalose diffusion extracellular to periplasm
   Trehalose [extracellular space] <=> Trehalose [periplasm]

1118. trehalose transport via PEP:Pyr PTS, periplasmatic, EC 2.7.1.69
   Phosphoenolpyruvate [cytosol] + Trehalose [periplasm] => Pyruvate [cytosol] + alpha,alpha-Trehalose 6-phosphate [cytosol]

1119. L-tryptophan diffusion extracellular to periplasm
   L-tryptophan [extracellular space] <=> L-tryptophan [periplasm]

1120. L-tryptophan reversible transport via proton symport, periplasmatic
   proton [periplasm] + L-tryptophan [periplasm] <=> proton [cytosol] + L-tryptophan [cytosol]

1121. thiomethyl-sulphoxide-acetaminophen-glucuronide diffusion extracellular to periplasm
   thiomethyl-sulphoxide-acetaminophen-glucuronide [extracellular space] <=> thiomethyl-sulphoxide-acetaminophen-glucuronide [periplasm]

1122. Glucuronate transport in via proton symport thiomethyl-sulphoxide-acetaminophen-glucuronide, periplasmatic
   proton [periplasm] + thiomethyl-sulphoxide-acetaminophen-glucuronide [periplasm] => proton [cytosol] + thiomethyl-sulphoxide-acetaminophen-glucuronide [cytosol]

1123. thiosulfate(2-) diffusion extracellular to periplasm
   thiosulfate(2-) [extracellular space] <=> thiosulfate(2-) [periplasm]

1124. thiosulfate transport via ABC system, periplasmatic, EC 3.6.3.25
   ATP [cytosol] + Water [cytosol] + thiosulfate(2-) [periplasm] => ADP [cytosol] + proton [cytosol] + hydrogenphosphate [cytosol] + thiosulfate(2-) [cytosol]

1125. tetradecanoate (n-C14:0) diffusion extracellular to periplasm
   tetradecanoate (n-C14:0) [extracellular space] <=> tetradecanoate (n-C14:0) [periplasm]

1126. Tetradecanoate transport via proton symport, periplasmatic
   proton [periplasm] + tetradecanoate (n-C14:0) [periplasm] => proton [cytosol] + tetradecanoate (n-C14:0) [cytosol]

1127. L-tyrosine diffusion extracellular to periplasm
   L-tyrosine [extracellular space] <=> L-tyrosine [periplasm]

1128. L-tyrosine reversible transport via proton symport, periplasmatic
   proton [periplasm] + L-tyrosine [periplasm] <=> proton [cytosol] + L-tyrosine [cytosol]

1129. uracil diffusion extracellular to periplasm
   uracil [extracellular space] <=> uracil [periplasm]

1130. uracil transport in via proton symport, periplasmatic
   proton [periplasm] + uracil [periplasm] => proton [cytosol] + uracil [cytosol]

1131. Uridine diffusion extracellular to periplasm
   Uridine [extracellular space] <=> Uridine [periplasm]

1132. Uridine Transport in via Proton Symport Reversible, periplasmatic
   proton [periplasm] + Uridine [periplasm] <=> proton [cytosol] + Uridine [cytosol]

1133. Uridine Transport in via Sodium Symport, periplasmatic
   Sodium [periplasm] + Uridine [periplasm] => Sodium [cytosol] + Uridine [cytosol]

1134. L-valine diffusion extracellular to periplasm
   L-valine [extracellular space] <=> L-valine [periplasm]

1135. L-valine transport via ABC system, periplasmatic
   ATP [cytosol] + Water [cytosol] + L-valine [periplasm] => ADP [cytosol] + proton [cytosol] + hydrogenphosphate [cytosol] + L-valine [cytosol]

1136. L-valine reversible transport via proton symport, periplasmatic
   proton [periplasm] + L-valine [periplasm] <=> proton [cytosol] + L-valine [cytosol]

1137. Xanthine diffusion extracellular to periplasm
   Xanthine [extracellular space] <=> Xanthine [periplasm]

1138. xanthine transport in via proton symport, periplasmatic
   proton [periplasm] + Xanthine [periplasm] => proton [cytosol] + Xanthine [cytosol]

1139. aldehydo-D-xylose diffusion extracellular to periplasm
   aldehydo-D-xylose [extracellular space] <=> aldehydo-D-xylose [periplasm]

1140. D-xylose transport via ABC system, periplasmatic
   ATP [cytosol] + Water [cytosol] + aldehydo-D-xylose [periplasm] => ADP [cytosol] + proton [cytosol] + hydrogenphosphate [cytosol] + aldehydo-D-xylose [cytosol]

1141. D-Xylose Reversible Transport, periplasmatic
   aldehydo-D-xylose [periplasm] <=> aldehydo-D-xylose [cytosol]

1142. Zinc diffusion extracellular to periplasm
   Zinc [extracellular space] <=> Zinc [periplasm]

1143. zinc transport via ABC system, periplasmatic, EC 3.6.3.5
   ATP [cytosol] + Water [cytosol] + Zinc [periplasm] => ADP [cytosol] + proton [cytosol] + hydrogenphosphate [cytosol] + Zinc [cytosol]